One subsystem of AGORA2 Salmonella enterica subsp enterica serovar Agona str 64 H 00, a genome-scale metabolic model of Salmonella enterica subsp enterica serovar Agona str 64 H 00, version 2.01: 28 reactions and 52 genes.

- D-ribulose 5-phosphate(2-) ⇌ D-Arabinose 5-phosphate in the cytosol. arabinose-5-phosphate isomerase (EC 5.3.1.13), encoded by SA64_RS15015 or (SA64_RS28695 or SA64_RS07930).
- D-Altronate → 2-Dehydro-3-deoxy-D-gluconate + H2O in the cytosol. altronate hydrolase (EC 4.2.1.7), encoded by SA64_RS11615.
- 2-Dehydro-3-deoxy-D-gluconate + ATP → 2-Dehydro-3-deoxy-D-gluconate 6-phosphate + ADP + H+ in the cytosol. 2-dehydro-3-deoxygluconokinase (EC 2.7.1.178, 2.7.1.45), encoded by SA64_RS14300.
- 2-Dehydro-3-deoxy-D-gluconate + NAD+ ⇌ 2,5-Diketo-3-deoxy-D-gluconate + H+ + NADH in the cytosol. 2-deoxy-D-gluconate 3-dehydrogenase, encoded by WP_000602491.1 or SA64_RS07935.
- L-arabinose ⇌ L-Ribulose in the cytosol. L-arabinose isomerase (EC 5.3.1.4), encoded by (WP_000151705.1 or SA64_RS11960) or (WP_001170625.1 or SA64_RS20745 or SA64_RS12390 or SA64_RS20640 or SA64_RS23040).
- 2-Deoxy-D-gluconate + NAD+ ⇌ 3-Dehydro-2-deoxy-D-gluconate + H+ + NADH in the cytosol. 2-deoxy-D-gluconate 3-dehydrogenase, encoded by SA64_RS07935 or WP_000602491.1.
- D-ribose ⇌ D-ribulose in the cytosol. D ribose aldose ketose isomerase, encoded by SA64_RS16790.
- L-Galactono-1,4-lactone + O2 ⇌ L-ascorbate + Hydrogen peroxide + H+ in the cytosol. L-Galactono-1,4-lactone:oxygen 3-oxidoreductase, encoded by WP_000853982.1.
- D-gluconate + NAD+ ⇌ 5-Dehydro-D-gluconate + H+ + NADH in the cytosol. D-Gluconate:NAD+ 5-oxidoreductase, encoded by WP_000998688.1 or WP_000125688.1.
- gamma-D-Galactonolactone + H2O ⇌ D-Galactonate + H+ in the cytosol. D-Galactono-1,4-lactone hydroxyacylhydrolase, encoded by WP_000560527.1.
- ATP + D-Galacturonate ⇌ ADP + D-Galacturonate 1-phosphate in the cytosol. ATP:D-galacturonate 1-phosphotransferase, encoded by WP_000132082.1.
- D-glucuronate ⇌ D-Fructuronate in the cytosol. glucuronate isomerase (D-glucuronate) (EC 5.3.1.12), encoded by SA64_RS07370 or WP_000190182.1.
- D-Mannonate + NAD+ ⇌ D-Fructuronate + H+ + NADH in the cytosol. Mannonate oxidoreductase (EC 1.1.1.57), encoded by (SA64_RS07375 or SA64_RS07620 or SA64_RS23760 or WP_001181241.1) or (WP_000437132.1 or WP_000379532.1).
- D-Galacturonate ⇌ D-Tagaturonate in the cytosol. glucuronate isomerase (D-galacturonate) (EC 5.3.1.12), encoded by SA64_RS07370 or WP_000190182.1.
- 3-keto-L-gulonate-6-phosphate + H+ → CO2 + L-Xylulose 5-phosphate in the cytosol. 3-keto-L-gulonate 6-phosphate decarboxylase (EC 4.1.1.85), encoded by SA64_RS27325.
- L-Ribulose 5-phosphate ⇌ L-Xylulose 5-phosphate in the cytosol. L-ribulose-5-phosphate 3-epimerase (EC 5.1.3.22, 5.-.-.-), encoded by 1265632.3.4530_37.peg or 1265632.3.4634_38.peg.
- H+ + (R)-lactaldehyde + NADH ⇌ (R)-propane-1,2-diol + NAD+ in the cytosol. lacaldehyde reductase (R-propane-1,2-diol forming) (EC 1.1.1.77), encoded by WP_000009261.1 or WP_000013562.1 or SA64_RS08150.
- H+ + (R)-lactaldehyde + NADPH ⇌ (R)-propane-1,2-diol + NADP+ in the cytosol. Lacaldehyde reductase (R-propane-1,2-diol forming), NADPH (EC 1.1.1.21), encoded by SA64_RS20905.
- D-Mannonate → 2-Dehydro-3-deoxy-D-gluconate + H2O in the cytosol. D-mannonate hydrolyase (EC 4.2.1.8), encoded by SA64_RS07380 or WP_000815487.1.
- ATP + D-ribulose 5-phosphate(2-) ⇌ ADP + H+ + D-Ribulose 1,5-bisphosphate in the cytosol. ATP:D-ribulose-5-phosphate 1-phosphotransferase (EC 2.7.1.19), encoded by WP_001274690.1 or SA64_RS24235.
- L-Ribulose 5-phosphate ⇌ D-xylulose 5-phosphate(2-) in the cytosol. L-ribulose-phosphate 4-epimerase (EC 5.1.3.4), encoded by SA64_RS11955 or WP_000893168.1 or WP_000888680.1.
- ATP + L-xylulose ⇌ ADP + H+ + L-Xylulose 1-phosphate in the cytosol. Rhamnulokinase (EC 2.7.1.5), encoded by SA64_RS22715 or WP_000143953.1.
- Undecaprenyl phosphate + UDP-D-galactose(2-) ⇌ alpha-D-Galactosyl-diphosphoundecaprenol + UMP in the cytosol. UDP galactose:undecaprenyl-phosphate galactose phosphotransferase, encoded by SA64_RS20755.
- UDPglucose ⇌ H2O + UDP-4-dehydro-6-deoxy-D-glucose in the cytosol. UDP-glucose 4,6-hydro-lyase (UDP-4-dehydro-6-deoxy-D-glucose-forming), encoded by WP_000815487.1 or SA64_RS07380.
- H2O + 2 NAD+ + UDPglucose ⇌ 3 H+ + 2 NADH + UDP-D-glucuronate in the cytosol. UDPglucoseNAD+ oxidoreductase (EC 1.1.1.22), encoded by SA64_RS20765 or WP_000704825.1.
- aldehydo-D-xylose ⇌ D-xylulose in the cytosol. xylose isomerase (EC 5.3.1.5), encoded by (SA64_RS14070 or WP_001149561.1) or (SA64_RS21900 or WP_000790027.1).
- 3-dehydro-L-gulonate + NADP+ ⇌ (4R,5S)-4,5,6-trihydroxy-2,3-dioxohexanoate + H+ + NADPH in the cytosol. 3-Dehydro-L-gulonate:NAD+ 2-oxidoreductase (EC 1.1.1.130), encoded by SA64_RS14035 or SA64_RS14035.
- (4R,5S)-4,5,6-trihydroxy-2,3-dioxohexanoate + H+ + NADH → 3-dehydro-L-gulonate + NAD+ in the cytosol. 2,3 dioxo-L-gulonate reductase (EC 1.1.1.-), encoded by SA64_RS14035 or SA64_RS14035.

Subsystem: Pentose and glucuronate interconversions